AGORA2 Enterococcus faecalis str Symbioflor 1: Valine, leucine, and isoleucine metabolism
Organism: Enterococcus faecalis str Symbioflor 1
17 reactions and 11 genes.

1. (S)-2-methylbutanoyl-CoA:enzyme N6-(dihydrolipoyl)lysine S-(2-methylbutanoyl)transferase (2MEBCOADH), EC 2.3.1.168
   2-methylbutanoyl-CoA(4-) + dihydrolipoamide ⇌ S-(2-Methylbutanoyl)-dihydrolipoamide + CoA  (cytosol)
   Genes: EFS1_RS07320

2. 3-methylbutanoyl-CoA:enzyme N6-(dihydrolipoyl)lysine (3MEBCOADH), EC 2.3.1.168
   dihydrolipoamide + Isovaleryl-CoA ⇌ S-(2-Methylbutanoyl)-dihydrolipoamide + CoA  (cytosol)
   Genes: EFS1_RS07320

3. LPAMMBT2, EC 1.2.4.4
   2-Methyl-1-hydroxybutyl-TPP + lipoamide ⇌ S-(2-Methylbutanoyl)-dihydrolipoamide + Thiamine diphosphate  (cytosol)
   Genes: EFS1_RS07325 and EFS1_RS07330

4. Branched-chain alpha-keto acid dehydrogenase, E1 component, beta subunit (EC 1.2.4.4) (3MOBDC2)
   3-methyl-2-oxobutanoate + H+ + Thiamine diphosphate → 2-Methyl-1-hydroxypropyl-TPP + CO2  (cytosol)
   Genes: EFS1_RS07325 and EFS1_RS07330

5. LPAMMPT, EC 1.2.4.4
   2-Methyl-1-hydroxypropyl-TPP + lipoamide ⇌ S-(2-Methylpropanoyl)-dihydrolipoamide + Thiamine diphosphate  (cytosol)
   Genes: EFS1_RS07325 and EFS1_RS07330

6. 2-methylpropanoyl-coa[c]:enzyme N6-(dihydrolipoyl)lysine (DHLCOALT), EC 2.3.1.168
   dihydrolipoamide + isobutyryl-CoA(4-) ⇌ S-(2-Methylpropanoyl)-dihydrolipoamide + CoA  (cytosol)
   Genes: EFS1_RS07320

7. 3 methyl 2 oxopentanoate decarboxylase (3MOPDC2), EC 1.2.4.4
   3-methyl-2-oxopentanoate + H+ + Thiamine diphosphate → 2-Methyl-1-hydroxybutyl-TPP + CO2  (cytosol)
   Genes: EFS1_RS07325 and EFS1_RS07330

8. 4-methyl-2-oxopentanoate decarboxylase (4MOPDC2), EC 1.2.4.4
   4-methyl-2-oxopentanoate + H+ + Thiamine diphosphate → 3-Methyl-1-hydroxybutyl-TPP + CO2  (cytosol)
   Genes: EFS1_RS07325 and EFS1_RS07330

9. LPAMMBT, EC 1.2.4.4
   3-Methyl-1-hydroxybutyl-TPP + lipoamide ⇌ S-(3-Methylbutanoyl)-dihydrolipoamide + Thiamine diphosphate  (cytosol)
   Genes: EFS1_RS07325 and EFS1_RS07330

10. pyruvatethiamin diphosphate acetaldehydetransferase (ACLS_a), EC 2.2.1.6
   H+ + Pyruvate + Thiamine diphosphate → CO2 + Hydroxy ethyl Thiamin diphosphate  (cytosol)
   Genes: EFS1_RS05400 or (EFS1_RS06110 and EFS1_RS06115) or WP_002388938.1

11. Lipoamide synthase (LPAMS), EC 1.2.4.1
   S-Acetyldihydrolipoamide + Thiamine diphosphate → Hydroxy ethyl Thiamin diphosphate + lipoamide  (cytosol)
   Genes: EFS1_RS06115 and EFS1_RS06110

12. acetolactate synthase (ACLS), EC 2.2.1.6
   H+ + 2 Pyruvate → (S)-2-Acetolactate + CO2  (cytosol)
   Genes: WP_002388938.1

13. (2S)-alpha-Leucine 2,3-aminomutase (ALAM)
   L-leucine ⇌ (3R)-beta-Leucine  (cytosol)
   Genes: EFS1_RS01780 or WP_002389683.1

14. Isoleucine Transaminase (ILETA), EC 2.6.1.42
   2-Oxoglutarate + L-isoleucine ⇌ 3-methyl-2-oxopentanoate + L-glutamate  (cytosol)
   Genes: 1261557.3.1603_18.peg

15. Leucine Transaminase (LEUTA), EC 2.6.1.42, 2.6.1.6, 2.6.1.67
   2-Oxoglutarate + L-leucine ⇌ 4-methyl-2-oxopentanoate + L-glutamate  (cytosol)
   Genes: 1261557.3.1603_18.peg

16. Valine Transaminase (VALTA), EC 2.6.1.42, 2.6.1.6
   2-Oxoglutarate + L-valine ⇌ 3-methyl-2-oxobutanoate + L-glutamate  (cytosol)
   Genes: 1261557.3.1603_18.peg

17. (2R,3S)-2-methylmalyl-CoA hydro-lyase (2-methylfumaryl-CoA-forming) (MMCOAHL)
   L-erythro-3-Methylmalyl-CoA ⇌ H2O + H+ + Mesaconyl-CoA  (cytosol)
   Genes: WP_002357164.1

Genes: EFS1_RS07320, EFS1_RS07325, EFS1_RS07330, WP_002388938.1, EFS1_RS05400, EFS1_RS06110, EFS1_RS06115, EFS1_RS01780, WP_002389683.1, 1261557.3.1603_18.peg, WP_002357164.1